Organism: Homo sapiens
Category: Metabolic

Summary:
A triglyceride (TG, triacylglycerol, TAG, or triacylglyceride) is an ester derived from glycerol and three fatty acids. Triglycerides are the main constituents of body fat in humans and other animals, as well as vegetable fat. They are also present in the blood to enable the bidirectional transference of adipose fat and blood glucose from the liver, and are a major component of human skin oils. (Wikipedia) De novo biosynthesis of triglycerides is also known as the phosphatidic acid pathway, and it is mainly associated with the liver and adipose tissue. All membrane-localized enzymes are coloured dark green in the image. First, dihydroxyacetone phosphate (or glycerone phosphate) from glycolysis is used by the cytosolic enzyme glycerol-3-phosphate dehydrogenase [NAD(+)] to synthesize sn-glycerol 3-phosphate. Second, the mitochondrial outer membrane enzyme glycerol-3-phosphate acyltransferase esterifies an acyl-group to the sn-1 position of sn-glycerol 3-phosphate to form 1-acyl-sn-glycerol 3-phosphate (lysophosphatidic acid or LPA). The next three steps are localized to the endoplasmic reticulum membrane. The enzyme 1-acyl-sn-glycerol-3-phosphate acyltransferase converts LPA into phosphatidic acid (1,2-diacyl-sn-glycerol 3-phosphate) by esterifying an acyl-group to the sn-2 position of the glycerol backbone. Next, magnesium-dependent phosphatidate phosphatase catalyzes the conversion of phosphatidic acid into diacylglycerol. Last, the enzyme diacylglycerol O-acyltransferase synthesizes triacylglycerol from diacylglycerol and a fatty acyl-CoA.

Reactions and transport:
1. NADH + Dihydroxyacetone phosphate + Hydrogen Ion => NAD + Glycerol 3-phosphate; catalyst: Glycerol-3-phosphate dehydrogenase [NAD(+)], cytoplasmic (GPD1)
2. Eicosanoyl-CoA + Glycerol 3-phosphate => Coenzyme A + LPA(20:0/0:0); catalyst: Glycerol-3-phosphate acyltransferase 1, mitochondrial (GPAM)
3. LPA(20:0/0:0) + Isononadecanoyl-CoA => Coenzyme A + PA(20:0/i-19:0); catalyst: 1-acyl-sn-glycerol-3-phosphate acyltransferase alpha (AGPAT1)
4. PA(20:0/i-19:0) + Water => Phosphate + DG(20:0/i-19:0/0:0); catalyst: Phosphatidate phosphatase LPIN1 (LPIN1)
5. Tetradecanoyl-CoA + DG(20:0/i-19:0/0:0) => Coenzyme A + TG(20:0/i-19:0/14:0); catalyst: Diacylglycerol O-acyltransferase 1 (DGAT1)

Linked pathways:
Glycolysis via Dihydroxyacetone phosphate

Proteins:
Glycerol-3-phosphate acyltransferase 1, mitochondrial (GPAM, Q9HCL2); Glycerol-3-phosphate dehydrogenase [NAD(+)], cytoplasmic (GPD1, P21695); 1-acyl-sn-glycerol-3-phosphate acyltransferase alpha (AGPAT1, Q99943); Diacylglycerol O-acyltransferase 1 (DGAT1, O75907); Phosphatidate phosphatase LPIN1 (LPIN1, Q14693)

Metabolites:
Coenzyme A; DG(20:0/i-19:0/0:0); Dihydroxyacetone phosphate; Eicosanoyl-CoA; Glycerol 3-phosphate; Hydrogen Ion; Isononadecanoyl-CoA; LPA(20:0/0:0); NAD; NADH; PA(20:0/i-19:0); Phosphate; TG(20:0/i-19:0/14:0); Tetradecanoyl-CoA; Water

References:
PMID 18238778, PMID 21873652, PMID 16214399, PMID 8944226, PMID 24549054, PMID 7772607, PMID 14702039, PMID 17974005

Pathway: De Novo Triacylglycerol Biosynthesis TG(20:0/i-19:0/14:0) (SMP0034276, PW035178)